One subsystem of SRR9275431.asm1 (Gibbons-Lab/2021_microbiome_course_data), a genome-scale metabolic model of an organism or community that the file does not name: 6 reactions and 7 genes.
The model file names no subsystems; reactions are grouped by the subsystem or pathway that their identifiers have in BiGG, VMH, KEGG or MetaCyc, so a group may be only a fragment of its pathway.

- Crotonoyl-CoA + H+ + NADH -> Butanoyl-CoA + NAD+ in the cytosol. Acyl-CoA dehydrogenase (butanoyl-CoA) (EC 1.3.1.44, 1.3.1.9, 1.3.99.2), encoded by k141_131_58.
- H+ + Trans-Hex-2-enoyl-CoA + NADH <-> Hexanoyl-CoA (n-C6:0CoA) + NAD+ in the cytosol. Acyl-CoA dehydrogenase (hexanoyl-CoA) (EC 1.3.1.44), encoded by k141_131_58.
- NAD+ + Octanoyl-CoA (n-C8:0CoA) <-> H+ + NADH + Trans-Oct-2-enoyl-CoA in the cytosol. Acyl-CoA dehydrogenase (octanoyl-CoA) (EC 1.3.99.3), encoded by k141_131_58.
- ATP + CoA + Tetradecanoate (n-C14:0) -> AMP + Diphosphate + Tetradecanoyl-CoA (n-C14:0CoA) in the cytosol. Fatty acid  CoA ligase  tetradecanoate, encoded by k141_141_17 or k141_159_17 or k141_17_77 or k141_22_17 or k141_22_48.
- NAD+ + Tetradecanoyl-CoA (n-C14:0CoA) <-> H+ + NADH + Trans-Tetradec-2-enoyl-CoA in the cytosol. Acyl-CoA dehydrogenase (tetradecanoyl-CoA) (EC 1.3.99.3), encoded by k141_131_58.
- (S)-3-Hydroxybutanoyl-CoA + 4 H+ -> Crotonyl-CoA + H2O in the cytosol. HBCH, encoded by k141_33_58.

Genes: k141_131_58, k141_141_17, k141_159_17, k141_17_77, k141_22_17, k141_22_48, k141_33_58

Subsystem: Fatty Acid Degradation